Pathway: Carbapenem biosynthesis - Enterobacteriaceae bacterium ENNIH2
KEGG pathway ebc00332
Organism: Enterobacteriaceae bacterium ENNIH2 (Prokaryotes > Bacteria > Enterobacteria > unclassified Enterobacteriaceae)
The steps and any description are KEGG's general ones. This genome's genes are matched to them by orthology.
Only part of this genome's gene assignments is listed here.
Class: Metabolism > Biosynthesis of other secondary metabolites

[Reactions]
L-Glutamate => L-Glutamyl 5-phosphate. ATP + L-Glutamate <=> ADP + L-Glutamyl 5-phosphate (R00239, EC 2.7.2.11). Catalysed by glutamate 5-kinase: C2U52_01995.
L-Glutamyl 5-phosphate => L-Glutamate 5-semialdehyde. L-Glutamate 5-semialdehyde + Orthophosphate + NADP+ <=> L-Glutamyl 5-phosphate + NADPH + H+ (R03313, EC 1.2.1.41). Catalysed by glutamate-5-semialdehyde dehydrogenase: proA (C2U52_01990).
